Flavonoid, isoflavonoid, and polyphenol metabolism in Bacteroides xylanisolvens CL03T12C04
Subsystem of AGORA2 Bacteroides xylanisolvens CL03T12C04, a genome-scale metabolic model of Bacteroides xylanisolvens CL03T12C04, version 2.01. It holds 13 reactions and 16 genes.

reaction | equation | compartment | EC | gene rule | PMID
AMZMT: S-Adenosyl-L-methionine:zymosterol C-methyltransferase | S-Adenosyl-L-methionine + zymosterol ⇌ S-Adenosyl-L-homocysteine + Fecosterol + H+ | cytosol | - | HMPREF1074_RS04925 or HMPREF1074_RS06625 or WP_008024773.1 or WP_032812083.1 | -
CARTNLMT: S-Adenosyl-L-methionine: Cycloartenol Methyltransferase | S-Adenosyl-L-methionine + Cycloartenol ⇌ 24-Methylenecycloartanol + S-Adenosyl-L-homocysteine + H+ | cytosol | - | WP_032812083.1 or WP_008024773.1 or HMPREF1074_RS04925 or HMPREF1074_RS06625 | -
MDHHTMT: S-adenosyl-L-methionine:16-methoxy-2,3-dihydro-3-hydroxytabersonine N-methyltransferase | 16-Methoxy-2,3-dihydro-3-hydroxytabersonine + S-Adenosyl-L-methionine ⇌ S-Adenosyl-L-homocysteine + Deacetoxyvindoline + H+ | cytosol | - | panB [WP_004316964.1] or HMPREF1074_RS14020 | -
MBFRLAAH: 4-Methylumbelliferyl-acetate acylhydrolase | 4-Methylumbelliferyl acetate + H2O ⇌ Acetate + H+ + Hymecromone | cytosol | - | HMPREF1074_RS17990 | -
MNDLTOR: (R)-mandelate:NAD+ 2-oxidoreductase | NAD+ + (R)-Mandelate ⇌ Benzoylformate + H+ + NADH | cytosol | - | WP_004299708.1 or HMPREF1074_RS07900 | -
PLDNHHL: Phaseollidin-hydrate hydro-lyase | Phaseollidin hydrate ⇌ H2O + Phaseollidin | cytosol | - | WP_008022276.1 or WP_004322897.1 or WP_008021884.1 | -
RCTRNLOR: (R)-(+)-Citronellal:NAD+ Oxidoreductase | H2O + NAD+ + (R)-(+)-Citronellal ⇌ Citronellate + 2 H+ + NADH | cytosol | - | HMPREF1074_RS07900 or WP_004299708.1 | -
SCTRNLOR: (S)-(-)-Citronellal:NAD+ Oxidoreductase | H2O + NAD+ + (S)-3,7-Dimethyloct-6-enal ⇌ Citronellate + 2 H+ + NADH | cytosol | - | HMPREF1074_RS07900 or WP_004299708.1 | -
TMCOR: thiomorpholine-3-carboxylate:NADP+ 5,6-oxidoreductase | NADP+ + Thiomorpholine 3-carboxylate ⇌ 3,4-Dehydrothiomorpholine-3-carboxylate + H+ + NADPH | cytosol | - | INE92_RS09910 [WP_004317688.1] | -
TMRPNCOR: thiomorpholine-3-carboxylate:NAD+ 5,6-oxidoreductase | NAD+ + Thiomorpholine 3-carboxylate ⇌ 3,4-Dehydrothiomorpholine-3-carboxylate + H+ + NADH | cytosol | - | INE92_RS09910 [WP_004317688.1] | -
UDPGBGT: UDPglucose:gibberellin 2-O-beta-D-glucosyltransferase | Gibberellin 3 + UDPglucose ⇌ Gibberellin 2-O-beta-D-glucoside + H+ + UDP | cytosol | - | HMPREF1074_RS07260 or HMPREF1074_RS07705 | -
VXNTHNNI: violaxanthin-neoxanthin isomerase (epoxide-opening) | Violaxanthin ⇌ Neoxanthin | cytosol | - | HMPREF1074_RS02050 | -
VXTHNNXI: violaxanthin-neoxanthin isomerase (epoxide-opening) | 9-cis-Neoxanthin ⇌ 9-cis-Violaxanthin | cytosol | - | HMPREF1074_RS02050 | -

Genes: HMPREF1074_RS04925, HMPREF1074_RS06625, WP_008024773.1, WP_032812083.1, HMPREF1074_RS17990, panB, HMPREF1074_RS14020, WP_004299708.1, HMPREF1074_RS07900, WP_008022276.1, WP_004322897.1, WP_008021884.1, INE92_RS09910, HMPREF1074_RS07260, HMPREF1074_RS07705, HMPREF1074_RS02050